Pathway: Biosynthesis of cofactors - Naumovozyma dairenensis
KEGG pathway ndi01240
Organism: Naumovozyma dairenensis (Eukaryotes > Fungi > Ascomycetes > Saccharomycetes)
Projected from a reference pathway through KEGG orthologs, so not all of it need apply to this organism.
Class: Pathway map

## Riboflavin biosynthesis, fungi, GTP => riboflavin/FMN/FAD (module M00911, complete in this genome)
(1) GTP => 2,5-Diamino-6-(5-phospho-D-ribosylamino)pyrimidin-4(3H)-one. GTP + 4 H2O <=> Formate + 2,5-Diamino-6-(5-phospho-D-ribosylamino)pyrimidin-4(3H)-one + 2 Orthophosphate (R00425, EC 3.5.4.25). Catalysed by GTP cyclohydrolase II: NDAI0A05390 (NDAI_0A05390).
(2) 2,5-Diamino-6-(5-phospho-D-ribosylamino)pyrimidin-4(3H)-one => 2,5-Diamino-6-(5-phospho-D-ribitylamino)pyrimidin-4(3H)-one. 2,5-Diamino-6-(5-phospho-D-ribosylamino)pyrimidin-4(3H)-one + NADH + H+ <=> 2,5-Diamino-6-(5-phospho-D-ribitylamino)pyrimidin-4(3H)-one + NAD+ (R09375, EC 1.1.1.302). Catalysed by 2,5-diamino-6-(ribosylamino)-4(3H)-pyrimidinone 5'-phosphate reductase: NDAI0A06950 (NDAI_0A06950). Alternatively: 2,5-Diamino-6-(5-phospho-D-ribosylamino)pyrimidin-4(3H)-one + NADPH + H+ <=> 2,5-Diamino-6-(5-phospho-D-ribitylamino)pyrimidin-4(3H)-one + NADP+ (R09376, EC 1.1.1.302). Catalysed by 2,5-diamino-6-(ribosylamino)-4(3H)-pyrimidinone 5'-phosphate reductase: NDAI0A06950.
(3) 2,5-Diamino-6-(5-phospho-D-ribitylamino)pyrimidin-4(3H)-one => 5-Amino-6-(5'-phospho-D-ribitylamino)uracil. 2,5-Diamino-6-(5-phospho-D-ribitylamino)pyrimidin-4(3H)-one + H2O <=> 5-Amino-6-(5'-phospho-D-ribitylamino)uracil + Ammonia (R09377). Catalysed by tRNA pseudouridine32 synthase / 2,5-diamino-6-(5-phospho-D-ribitylamino)-pyrimidin-4(3H)-one deaminase: NDAI0A06780 (NDAI_0A06780), NDAI0G02840 (NDAI_0G02840).
(4) 5-Amino-6-(5'-phospho-D-ribitylamino)uracil => 5-Amino-6-(1-D-ribitylamino)uracil. Reaction R07280. No gene is listed for this step.
(5) New starting compound: D-Ribulose 5-phosphate => L-3,4-Dihydroxybutan-2-one 4-phosphate. D-Ribulose 5-phosphate <=> L-3,4-Dihydroxybutan-2-one 4-phosphate + Formate (R07281, EC 4.1.99.12). Catalysed by 3,4-dihydroxy 2-butanone 4-phosphate synthase: NDAI0A07060 (NDAI_0A07060).
(6) 5-Amino-6-(1-D-ribitylamino)uracil + L-3,4-Dihydroxybutan-2-one 4-phosphate => 6,7-Dimethyl-8-(D-ribityl)lumazine. 5-Amino-6-(1-D-ribitylamino)uracil + L-3,4-Dihydroxybutan-2-one 4-phosphate <=> 6,7-Dimethyl-8-(D-ribityl)lumazine + 2 H2O + Orthophosphate (R04457, EC 2.5.1.78). Catalysed by 6,7-dimethyl-8-ribityllumazine synthase: NDAI0G03730 (NDAI_0G03730).
(7) 6,7-Dimethyl-8-(D-ribityl)lumazine => Riboflavin. 2 6,7-Dimethyl-8-(D-ribityl)lumazine <=> Riboflavin + 5-Amino-6-(1-D-ribitylamino)uracil (R00066, EC 2.5.1.9). Catalysed by riboflavin synthase: NDAI0E03500 (NDAI_0E03500).
(8) Riboflavin => FMN. ATP + Riboflavin <=> ADP + FMN (R00549, EC 2.7.1.26). Catalysed by riboflavin kinase: NDAI0C05050 (NDAI_0C05050).
(9) FMN => FAD. ATP + FMN <=> Diphosphate + FAD (R00161, EC 2.7.7.2). Catalysed by FAD synthetase: NDAI0A06720 (NDAI_0A06720).

## Heme biosynthesis, animals and fungi, glycine => heme (module M00868, complete in this genome)
(1) Glycine => 5-Aminolevulinate. Succinyl-CoA + Glycine <=> 5-Aminolevulinate + CoA + CO2 (R00830, EC 2.3.1.37). Catalysed by 5-aminolevulinate synthase: NDAI0C05010 (NDAI_0C05010).
(2) 5-Aminolevulinate => Porphobilinogen. 2 5-Aminolevulinate <=> Porphobilinogen + 2 H2O (R00036, EC 4.2.1.24). Catalysed by porphobilinogen synthase: NDAI0D03830 (NDAI_0D03830).
(3) Porphobilinogen => Hydroxymethylbilane. 4 Porphobilinogen + H2O <=> Hydroxymethylbilane + 4 Ammonia (R00084, EC 2.5.1.61). Catalysed by hydroxymethylbilane synthase: NDAI0E03290 (NDAI_0E03290).
(4) Hydroxymethylbilane => Uroporphyrinogen III. Hydroxymethylbilane <=> Uroporphyrinogen III + H2O (R03165, EC 4.2.1.75). Catalysed by uroporphyrinogen-III synthase: NDAI0E00840 (NDAI_0E00840).
(5) Uroporphyrinogen III => Coproporphyrinogen III. Uroporphyrinogen III <=> Coproporphyrinogen III + 4 CO2 (R03197, EC 4.1.1.37). Catalysed by uroporphyrinogen decarboxylase: NDAI0A05610 (NDAI_0A05610).
(6) Coproporphyrinogen III => Protoporphyrinogen IX. Coproporphyrinogen III + Oxygen <=> Protoporphyrinogen IX + 2 CO2 + 2 H2O (R03220, EC 1.3.3.3). Catalysed by coproporphyrinogen III oxidase: NDAI0A05640 (NDAI_0A05640).
(7) Protoporphyrinogen IX => Protoporphyrin. Protoporphyrinogen IX + 3 Oxygen <=> Protoporphyrin + 3 Hydrogen peroxide (R03222, EC 1.3.3.4). Catalysed by protoporphyrinogen/coproporphyrinogen III oxidase: NDAI0E03610 (NDAI_0E03610).
(8) Protoporphyrin => Heme. Protoporphyrin + Fe2+ <=> Heme + 2 H+ (R00310, EC 4.98.1.1). Catalysed by protoporphyrin/coproporphyrin ferrochelatase: NDAI0K02670 (NDAI_0K02670).

## Ubiquinone biosynthesis, eukaryotes, 4-hydroxybenzoate + polyprenyl-PP => ubiquinone (module M00128, complete in this genome)
(1) 4-Hydroxybenzoate + all-trans-Polyprenyl diphosphate => 4-Hydroxy-3-polyprenylbenzoate. all-trans-Polyprenyl diphosphate + 4-Hydroxybenzoate <=> 4-Hydroxy-3-polyprenylbenzoate + Diphosphate (R05000, EC 2.5.1.39). Catalysed by 4-hydroxybenzoate polyprenyltransferase: NDAI0K02330 (NDAI_0K02330).
(2) 4-Hydroxy-3-polyprenylbenzoate => 3,4-Dihydroxy-5-polyprenylbenzoate. 4-Hydroxy-3-polyprenylbenzoate + 2 Reduced [2Fe-2S] ferredoxin + Oxygen + 2 H+ <=> 3,4-Dihydroxy-5-polyprenylbenzoate + 2 Oxidized [2Fe-2S] ferredoxin + H2O (R08770, EC 1.14.15.45). Catalysed by 4-hydroxy-3-polyprenylbenzoate 5-hydroxylase / 2-methoxy-6-polyprenylphenol 4-hydroxylase: NDAI0I02990 (NDAI_0I02990).
(3) 3,4-Dihydroxy-5-polyprenylbenzoate => 3-Methoxy-4-hydroxy-5-polyprenylbenzoate. 3,4-Dihydroxy-5-polyprenylbenzoate + S-Adenosyl-L-methionine <=> 3-Methoxy-4-hydroxy-5-polyprenylbenzoate + S-Adenosyl-L-homocysteine (R08771, EC 2.1.1.114). Catalysed by polyprenyldihydroxybenzoate methyltransferase / 3-demethylubiquinol 3-O-methyltransferase: NDAI0G04260 (NDAI_0G04260).
(4) 3-Methoxy-4-hydroxy-5-polyprenylbenzoate => 2-Polyprenyl-6-methoxyphenol. 3-Methoxy-4-hydroxy-5-polyprenylbenzoate <=> 2-Polyprenyl-6-methoxyphenol + CO2 (R08772, EC 4.1.1.130). Catalysed by 4-hydroxy-3-methoxy-5-polyprenylbenzoate decarboxylase: NDAI0C04750 (NDAI_0C04750).
(5) 2-Polyprenyl-6-methoxyphenol => 2-Methoxy-6-all-trans-polyprenyl-1,4-benzoquinol. 2-Polyprenyl-6-methoxyphenol + 2 Reduced [2Fe-2S] ferredoxin + Oxygen + 2 H+ <=> 2-Methoxy-6-all-trans-polyprenyl-1,4-benzoquinol + 2 Oxidized [2Fe-2S] ferredoxin + H2O (R13426, EC 1.14.15.46). Catalysed by 4-hydroxy-3-polyprenylbenzoate 5-hydroxylase / 2-methoxy-6-polyprenylphenol 4-hydroxylase: NDAI0I02990.
(6) 2-Methoxy-6-all-trans-polyprenyl-1,4-benzoquinol => 5-Methoxy-2-methyl-3-(all-trans-polyprenyl)benzene-1,4-diol. S-Adenosyl-L-methionine + 2-Methoxy-6-all-trans-polyprenyl-1,4-benzoquinol <=> S-Adenosyl-L-homocysteine + 5-Methoxy-2-methyl-3-(all-trans-polyprenyl)benzene-1,4-diol (R09737, EC 2.1.1.201). Catalysed by 2-methoxy-6-polyprenyl-1,4-benzoquinol methylase: NDAI0E00340 (NDAI_0E00340).
(7) 5-Methoxy-2-methyl-3-(all-trans-polyprenyl)benzene-1,4-diol => 2-Polyprenyl-3-methyl-6-methoxy-1,4-benzoquinone. Reaction R13456. No gene is listed for this step.
(8) 2-Polyprenyl-3-methyl-6-methoxy-1,4-benzoquinone => 2-Polyprenyl-3-methyl-5-hydroxy-6-methoxy-1,4-benzoquinone. 2-Polyprenyl-3-methyl-6-methoxy-1,4-benzoquinone + NADH + Oxygen <=> 2-Polyprenyl-3-methyl-5-hydroxy-6-methoxy-1,4-benzoquinone + NAD+ + H2O (R13408, EC 1.14.13.253). Catalysed by 3-demethoxyubiquinone 3-hydroxylase (NADH): NDAI0C01540 (NDAI_0C01540).
(9) 2-Polyprenyl-3-methyl-5-hydroxy-6-methoxy-1,4-benzoquinone => Ubiquinone. 2-Polyprenyl-3-methyl-5-hydroxy-6-methoxy-1,4-benzoquinone + S-Adenosyl-L-methionine <=> Ubiquinone + S-Adenosyl-L-homocysteine (R08781, EC 2.1.1.64). Catalysed by polyprenyldihydroxybenzoate methyltransferase / 3-demethylubiquinol 3-O-methyltransferase: NDAI0G04260.

## De novo pyrimidine biosynthesis, glutamine (+ PRPP) => UMP (module M00051, complete in this genome)
(1) L-Glutamine => Carbamoyl phosphate. 2 ATP + L-Glutamine + HCO3- + H2O <=> 2 ADP + Orthophosphate + L-Glutamate + Carbamoyl phosphate (R00575, EC 6.3.5.5). Catalysed by carbamoyl-phosphate synthase large subunit: NDAI0D00360 (NDAI_0D00360); carbamoyl-phosphate synthase small subunit: NDAI0E00620 (NDAI_0E00620); carbamoyl-phosphate synthase / aspartate carbamoyltransferase: NDAI0G06170 (NDAI_0G06170).
(2) Carbamoyl phosphate => N-Carbamoyl-L-aspartate. Carbamoyl phosphate + L-Aspartate <=> Orthophosphate + N-Carbamoyl-L-aspartate (R01397, EC 2.1.3.2). Catalysed by carbamoyl-phosphate synthase / aspartate carbamoyltransferase: NDAI0G06170.
(3) N-Carbamoyl-L-aspartate => (S)-Dihydroorotate. (S)-Dihydroorotate + H2O <=> N-Carbamoyl-L-aspartate (R01993, EC 3.5.2.3). Catalysed by dihydroorotase: NDAI0J02610 (NDAI_0J02610).
(4) (S)-Dihydroorotate => Orotate. (S)-Dihydroorotate + Fumarate <=> Orotate + Succinate (R01867, EC 1.3.98.1). Catalysed by dihydroorotate dehydrogenase (fumarate): NDAI0H00120 (NDAI_0H00120).
(5) Orotate + 5-Phospho-alpha-D-ribose 1-diphosphate => Orotidine 5'-phosphate. Orotidine 5'-phosphate + Diphosphate <=> Orotate + 5-Phospho-alpha-D-ribose 1-diphosphate (R01870, EC 2.4.2.10). Catalysed by orotate phosphoribosyltransferase: NDAI0E00370 (NDAI_0E00370), NDAI0K00480 (NDAI_0K00480).
(6) Orotidine 5'-phosphate => UMP. Orotidine 5'-phosphate <=> UMP + CO2 (R00965, EC 4.1.1.23). Catalysed by orotidine-5'-phosphate decarboxylase: NDAI0G00470 (NDAI_0G00470).

## Adenine ribonucleotide biosynthesis, IMP => ADP,ATP (module M00049, complete in this genome)
(1) IMP => N6-(1,2-Dicarboxyethyl)-AMP. GTP + IMP + L-Aspartate <=> GDP + Orthophosphate + N6-(1,2-Dicarboxyethyl)-AMP (R01135, EC 6.3.4.4). Catalysed by adenylosuccinate synthase: NDAI0F03730 (NDAI_0F03730).
(2) N6-(1,2-Dicarboxyethyl)-AMP => AMP. N6-(1,2-Dicarboxyethyl)-AMP <=> Fumarate + AMP (R01083, EC 4.3.2.2). Catalysed by adenylosuccinate lyase: NDAI0J01950 (NDAI_0J01950).
(3) AMP => ADP. ATP + AMP <=> 2 ADP (R00127, EC 2.7.4.3). Catalysed by adenylate kinase: NDAI0C04950 (NDAI_0C04950); adenylate kinase: NDAI0A01910 (NDAI_0A01910). Alternatively: Nucleoside triphosphate + AMP <=> NDP + ADP (R00333, EC 2.7.4.10). Catalysed by nucleoside-triphosphate--adenylate kinase: NDAI0B02260 (NDAI_0B02260).
(4) ADP => ATP. ATP + NDP <=> ADP + Nucleoside triphosphate (R00331, EC 2.7.4.6). Catalysed by nucleoside-diphosphate kinase: NDAI0C00520 (NDAI_0C00520).

## Pyrimidine ribonucleotide biosynthesis, UMP => UDP/UTP,CDP/CTP (module M00052, complete in this genome)
(1) UMP <=> UDP. ATP + UMP <=> ADP + UDP (R00158, EC 2.7.4.14). Catalysed by UMP-CMP kinase: NDAI0C00140 (NDAI_0C00140).
(2) UDP <=> UTP. ATP + UDP <=> ADP + UTP (R00156, EC 2.7.4.6). Catalysed by nucleoside-diphosphate kinase: NDAI0C00520.
(3) UTP => CTP. ATP + UTP + Ammonia <=> ADP + Orthophosphate + CTP (R00571, EC 6.3.4.2). Catalysed by CTP synthase: NDAI0J00630 (NDAI_0J00630). Alternatively: ATP + UTP + L-Glutamine + H2O <=> ADP + Orthophosphate + CTP + L-Glutamate (R00573, EC 6.3.4.2). Catalysed by CTP synthase: NDAI0J00630.
(4) CTP <=> CDP. ATP + CDP <=> ADP + CTP (R00570, EC 2.7.4.6). Catalysed by nucleoside-diphosphate kinase: NDAI0C00520.

## Coenzyme A biosynthesis, pantothenate => CoA (module M00120, complete in this genome)
(1) Pantothenate => D-4'-Phosphopantothenate. ATP + Pantothenate <=> ADP + D-4'-Phosphopantothenate (R03018, EC 2.7.1.33). Catalysed by type II pantothenate kinase: NDAI0F04600 (NDAI_0F04600).
(2) D-4'-Phosphopantothenate => (R)-4'-Phosphopantothenoyl-L-cysteine. ATP + D-4'-Phosphopantothenate + L-Cysteine <=> AMP + Diphosphate + (R)-4'-Phosphopantothenoyl-L-cysteine (R04230, EC 6.3.2.51). Catalysed by phosphopantothenate---cysteine ligase (ATP): NDAI0B03450 (NDAI_0B03450).
(3) (R)-4'-Phosphopantothenoyl-L-cysteine => Pantetheine 4'-phosphate. (R)-4'-Phosphopantothenoyl-L-cysteine <=> Pantetheine 4'-phosphate + CO2 (R03269, EC 4.1.1.36). Catalysed by phosphopantothenoylcysteine decarboxylase: NDAI0C00310 (NDAI_0C00310).
(4) Pantetheine 4'-phosphate => Dephospho-CoA. ATP + Pantetheine 4'-phosphate <=> Diphosphate + Dephospho-CoA (R03035, EC 2.7.7.3). Catalysed by pantetheine-phosphate adenylyltransferase: NDAI0B00600 (NDAI_0B00600).
(5) Dephospho-CoA => CoA. ATP + Dephospho-CoA <=> ADP + CoA (R00130, EC 2.7.1.24). Catalysed by dephospho-CoA kinase: NDAI0C04700 (NDAI_0C04700).

## Pantothenate biosynthesis, 2-oxoisovalerate/spermine => pantothenate (module M00913, complete in this genome)
(1) 3-Methyl-2-oxobutanoic acid => 2-Dehydropantoate. 5,10-Methylenetetrahydrofolate + 3-Methyl-2-oxobutanoic acid + H2O <=> Tetrahydrofolate + 2-Dehydropantoate (R01226, EC 2.1.2.11). Catalysed by 3-methyl-2-oxobutanoate hydroxymethyltransferase: NDAI0C05760 (NDAI_0C05760).
(2) 2-Dehydropantoate => (R)-Pantoate. (R)-Pantoate + NADP+ <=> 2-Dehydropantoate + NADPH + H+ (R02472, EC 1.1.1.169). Catalysed by 2-dehydropantoate 2-reductase: NDAI0C02070 (NDAI_0C02070), NDAI0D01570 (NDAI_0D01570).
(3) New starting compound: Spermine => 3-Aminopropanal. Spermine + Oxygen + H2O <=> Spermidine + 3-Aminopropanal + Hydrogen peroxide (R09076, EC 1.5.3.17). Catalysed by polyamine oxidase: NDAI0B01530 (NDAI_0B01530).
(4) 3-Aminopropanal => beta-Alanine. 3-Aminopropanal + NAD+ + H2O <=> beta-Alanine + NADH + H+ (R00904, EC 1.2.1.3). Catalysed by aldehyde dehydrogenase (NAD+): NDAI0A03250 (NDAI_0A03250), NDAI0A08890 (NDAI_0A08890), NDAI0E02900 (NDAI_0E02900), NDAI0E04930 (NDAI_0E04930), NDAI0H02390 (NDAI_0H02390), NDAI0H03250 (NDAI_0H03250).
(5) (R)-Pantoate + beta-Alanine => Pantothenate. ATP + (R)-Pantoate + beta-Alanine <=> AMP + Diphosphate + Pantothenate (R02473, EC 6.3.2.1). Catalysed by pantoate--beta-alanine ligase: NDAI0F00320 (NDAI_0F00320).

## C1-unit interconversion, eukaryotes (module M00141, complete in this genome)
(1) Tetrahydrofolate => 5,10-Methylenetetrahydrofolate. 5,10-Methylenetetrahydrofolate + Glycine + H2O <=> Tetrahydrofolate + L-Serine (R00945, EC 2.1.2.1). Catalysed by glycine hydroxymethyltransferase: NDAI0B04670 (NDAI_0B04670), NDAI0G03140 (NDAI_0G03140).
(2) 5,10-Methylenetetrahydrofolate <=> 5,10-Methenyltetrahydrofolate. 5,10-Methylenetetrahydrofolate + NADP+ <=> 5,10-Methenyltetrahydrofolate + NADPH (R01220, EC 1.5.1.5). Catalysed by methylenetetrahydrofolate dehydrogenase (NADP+) / methenyltetrahydrofolate cyclohydrolase / formyltetrahydrofolate synthetase: NDAI0A07650 (NDAI_0A07650), NDAI0D02270 (NDAI_0D02270).
(3) 5,10-Methenyltetrahydrofolate <=> 10-Formyltetrahydrofolate. 5,10-Methenyltetrahydrofolate + H2O <=> 10-Formyltetrahydrofolate + H+ (R01655, EC 3.5.4.9). Catalysed by methylenetetrahydrofolate dehydrogenase (NADP+) / methenyltetrahydrofolate cyclohydrolase / formyltetrahydrofolate synthetase: NDAI0A07650, NDAI0D02270.
(4) 10-Formyltetrahydrofolate => Tetrahydrofolate. Tetrahydrofolate + Formate + ATP <=> ADP + Orthophosphate + 10-Formyltetrahydrofolate (R00943, EC 6.3.4.3). Catalysed by methylenetetrahydrofolate dehydrogenase (NADP+) / methenyltetrahydrofolate cyclohydrolase / formyltetrahydrofolate synthetase: NDAI0A07650, NDAI0D02270.

## Lipoic acid biosynthesis, eukaryotes, octanoyl-ACP => dihydrolipoyl-H (module M00882, complete in this genome)
(1) Octanoyl-[acp] => [Glycine cleavage system H]-N6-octanoyl-L-lysine. Octanoyl-[acp] + Glycine cleavage system H <=> [Glycine cleavage system H]-N6-octanoyl-L-lysine + Acyl-carrier protein (R12428, EC 2.3.1.181). Catalysed by lipoyl(octanoyl) transferase 2: NDAI0G02150 (NDAI_0G02150).
(2) [Glycine cleavage system H]-N6-octanoyl-L-lysine => Dihydrolipoylprotein. [Glycine cleavage system H]-N6-octanoyl-L-lysine + [Fe-S] cluster scaffold protein carrying a [4Fe-4S]2+ cluster + 2 S-Adenosyl-L-methionine + 2 Reduced [2Fe-2S] ferredoxin + 8 H+ <=> Dihydrolipoylprotein + [Fe-S] cluster scaffold protein + 2 Hydrogen sulfide + 4 Fe2+ + 2 L-Methionine + 2 5'-Deoxyadenosine + 2 Oxidized [2Fe-2S] ferredoxin (R12424, EC 2.8.1.8). Catalysed by lipoyl synthase: NDAI0E01640 (NDAI_0E01640).

## Lipoic acid biosynthesis, octanoyl-CoA => dihydrolipoyl-E2 (module M00884, complete in this genome)
(1) Octanoyl-CoA => [Lipoyl-carrier protein E2]-N6-octanoyl-L-lysine. Octanoyl-CoA + Lipoyl-carrier protein E2 <=> [Lipoyl-carrier protein E2]-N6-octanoyl-L-lysine + CoA (R12431, EC 2.3.1.-). Catalysed by octanoyl-CoA:protein transferase: NDAI0G05900 (NDAI_0G05900).
(2) [Lipoyl-carrier protein E2]-N6-octanoyl-L-lysine => Enzyme N6-(dihydrolipoyl)lysine. [Lipoyl-carrier protein E2]-N6-octanoyl-L-lysine + [Fe-S] cluster scaffold protein carrying a [4Fe-4S]2+ cluster + 2 S-Adenosyl-L-methionine + 2 Reduced [2Fe-2S] ferredoxin + 8 H+ <=> Enzyme N6-(dihydrolipoyl)lysine + [Fe-S] cluster scaffold protein + 2 Hydrogen sulfide + 4 Fe2+ + 2 L-Methionine + 2 5'-Deoxyadenosine + 2 Oxidized [2Fe-2S] ferredoxin (R12423, EC 2.8.1.8). Catalysed by lipoyl synthase: NDAI0E01640.

## Tetrahydrofolate biosynthesis, GTP => THF (module M00126, partly present)
(1) GTP => Formamidopyrimidine nucleoside triphosphate. GTP + H2O <=> Formamidopyrimidine nucleoside triphosphate (R00428, EC 3.5.4.16). Catalysed by GTP cyclohydrolase IA: NDAI0B00800 (NDAI_0B00800).
(2) Formamidopyrimidine nucleoside triphosphate => 2,5-Diaminopyrimidine nucleoside triphosphate. Formamidopyrimidine nucleoside triphosphate + H2O <=> 2,5-Diaminopyrimidine nucleoside triphosphate + Formate (R05046, EC 3.5.4.16). Catalysed by GTP cyclohydrolase IA: NDAI0B00800.
(3) 2,5-Diaminopyrimidine nucleoside triphosphate <=> 2,5-Diamino-6-(5'-triphosphoryl-3',4'-trihydroxy-2'-oxopentyl)-amino-4-oxopyrimidine (R05048, EC 3.5.4.16). Catalysed by GTP cyclohydrolase IA: NDAI0B00800.
(4) 2,5-Diamino-6-(5'-triphosphoryl-3',4'-trihydroxy-2'-oxopentyl)-amino-4-oxopyrimidine => 7,8-Dihydroneopterin 3'-triphosphate. 7,8-Dihydroneopterin 3'-triphosphate + H2O <=> 2,5-Diamino-6-(5'-triphosphoryl-3',4'-trihydroxy-2'-oxopentyl)-amino-4-oxopyrimidine (R04639, EC 3.5.4.16). Catalysed by GTP cyclohydrolase IA: NDAI0B00800.
(5) 7,8-Dihydroneopterin 3'-triphosphate => Dihydroneopterin phosphate. Reaction R04638. No gene is listed for this step.
(6) Dihydroneopterin phosphate => 7,8-Dihydroneopterin. Reaction R04621. No gene is listed for this step.
Alternative to steps 5-6: 7,8-Dihydroneopterin 3'-triphosphate => 7,8-Dihydroneopterin. 7,8-Dihydroneopterin 3'-triphosphate + 3 H2O <=> 7,8-Dihydroneopterin + 3 Orthophosphate (R04620, EC 3.1.3.1). Catalysed by alkaline phosphatase: NDAI0C05260 (NDAI_0C05260).
(7) 7,8-Dihydroneopterin => 6-(Hydroxymethyl)-7,8-dihydropterin. 7,8-Dihydroneopterin <=> Glycolaldehyde + 6-(Hydroxymethyl)-7,8-dihydropterin (R03504, EC 4.1.2.25). Catalysed by dihydroneopterin aldolase / 2-amino-4-hydroxy-6-hydroxymethyldihydropteridine diphosphokinase / dihydropteroate synthase: NDAI0F04090 (NDAI_0F04090).
(8) 6-(Hydroxymethyl)-7,8-dihydropterin => 6-Hydroxymethyl-7,8-dihydropterin diphosphate. ATP + 6-(Hydroxymethyl)-7,8-dihydropterin <=> AMP + 6-Hydroxymethyl-7,8-dihydropterin diphosphate (R03503, EC 2.7.6.3). Catalysed by dihydroneopterin aldolase / 2-amino-4-hydroxy-6-hydroxymethyldihydropteridine diphosphokinase / dihydropteroate synthase: NDAI0F04090.
(9) From the product of step 7: 6-(Hydroxymethyl)-7,8-dihydropterin => Dihydropteroate. 6-(Hydroxymethyl)-7,8-dihydropterin + 4-Aminobenzoate <=> Dihydropteroate + H2O (R03066, EC 2.5.1.15). Catalysed by dihydroneopterin aldolase / 2-amino-4-hydroxy-6-hydroxymethyldihydropteridine diphosphokinase / dihydropteroate synthase: NDAI0F04090.
(10) From the product of step 8: 6-Hydroxymethyl-7,8-dihydropterin diphosphate => Dihydropteroate. 6-Hydroxymethyl-7,8-dihydropterin diphosphate + 4-Aminobenzoate <=> Diphosphate + Dihydropteroate (R03067, EC 2.5.1.15). Catalysed by dihydroneopterin aldolase / 2-amino-4-hydroxy-6-hydroxymethyldihydropteridine diphosphokinase / dihydropteroate synthase: NDAI0F04090.
(11) Dihydropteroate => Dihydrofolate. ATP + Dihydropteroate + L-Glutamate <=> ADP + Orthophosphate + Dihydrofolate (R02237, EC 6.3.2.12, 6.3.2.17). Catalysed by folylpolyglutamate synthase: NDAI0E01200 (NDAI_0E01200); dihydrofolate synthase: NDAI0E02020 (NDAI_0E02020).
(12) Dihydrofolate <=> Tetrahydrofolate. Tetrahydrofolate + NAD+ <=> Dihydrofolate + NADH + H+ (R00936, EC 1.5.1.3). Catalysed by dihydrofolate reductase: NDAI0E01260 (NDAI_0E01260). Alternatively: Tetrahydrofolate + NADP+ <=> Dihydrofolate + NADPH + H+ (R00939, EC 1.5.1.3). Catalysed by dihydrofolate reductase: NDAI0E01260.

## Siroheme biosynthesis, glutamyl-tRNA => siroheme (module M00846, partly present)
(1) L-Glutamyl-tRNA(Glu) => (S)-4-Amino-5-oxopentanoate. Reaction R04109. No gene is listed for this step.
(2) (S)-4-Amino-5-oxopentanoate => 5-Aminolevulinate. Reaction R02272. No gene is listed for this step.
(3) 5-Aminolevulinate => Porphobilinogen. Reaction R00036 (NDAI0D03830), as in step 2 of module M00868.
(4) Porphobilinogen => Hydroxymethylbilane. Reaction R00084 (NDAI0E03290), as in step 3 of module M00868.
(5) Hydroxymethylbilane => Uroporphyrinogen III. Reaction R03165 (NDAI0E00840), as in step 4 of module M00868.
(6) Uroporphyrinogen III => Precorrin 2. 2 S-Adenosyl-L-methionine + Uroporphyrinogen III <=> 2 S-Adenosyl-L-homocysteine + Precorrin 2 (R03194, EC 2.1.1.107). Catalysed by uroporphyrin-III C-methyltransferase: NDAI0H00620 (NDAI_0H00620).
(7) Precorrin 2 => Sirohydrochlorin. Precorrin 2 + NAD+ <=> Sirohydrochlorin + NADH + H+ (R03947, EC 1.3.1.76). Catalysed by precorrin-2 dehydrogenase / sirohydrochlorin ferrochelatase: NDAI0F01760 (NDAI_0F01760).
(8) Sirohydrochlorin => Siroheme. Siroheme + 2 H+ <=> Fe2+ + Sirohydrochlorin (R02864, EC 4.99.1.4). Catalysed by precorrin-2 dehydrogenase / sirohydrochlorin ferrochelatase: NDAI0F01760.

## Heme biosynthesis, bacteria, glutamyl-tRNA => coproporphyrin III => heme (module M00926, partly present)
(1) L-Glutamyl-tRNA(Glu) => (S)-4-Amino-5-oxopentanoate. Reaction R04109. No gene is listed for this step.
(2) (S)-4-Amino-5-oxopentanoate => 5-Aminolevulinate. Reaction R02272. No gene is listed for this step.
(3) 5-Aminolevulinate => Porphobilinogen. Reaction R00036 (NDAI0D03830), as in step 2 of module M00868.
(4) Porphobilinogen => Hydroxymethylbilane. Reaction R00084 (NDAI0E03290), as in step 3 of module M00868.
(5) Hydroxymethylbilane => Uroporphyrinogen III. Reaction R03165 (NDAI0E00840), as in step 4 of module M00868.
(6) Uroporphyrinogen III => Coproporphyrinogen III. Reaction R03197 (NDAI0A05610), as in step 5 of module M00868.
(7) Coproporphyrinogen III => Coproporphyrin III. Coproporphyrinogen III + 3 Oxygen <=> Coproporphyrin III + 3 Hydrogen peroxide (R04178, EC 1.3.3.15). Catalysed by protoporphyrinogen/coproporphyrinogen III oxidase: NDAI0E03610.
(8) Coproporphyrin III => Fe-coproporphyrin III. Fe-coproporphyrin III + 2 H+ <=> Coproporphyrin III + Fe2+ (R11329, EC 4.99.1.9). Catalysed by protoporphyrin/coproporphyrin ferrochelatase: NDAI0K02670.
(9) Fe-coproporphyrin III => Heme. Reaction R11522. No gene is listed for this step.

## Thiamine biosynthesis, plants, AIR (+ NAD+) => TMP/thiamine/TPP (module M00897, partly present)
(1) Glycine + NAD+ => ADP-5-ethyl-4-methylthiazole-2-carboxylate. NAD+ + Glycine + [Protein]-L-cysteine <=> ADP-5-ethyl-4-methylthiazole-2-carboxylate + Nicotinamide + [Protein]-dehydroalanine + 3 H2O (R10685, EC 2.4.2.60). Catalysed by cysteine-dependent adenosine diphosphate thiazole synthase: NDAI0C02860 (NDAI_0C02860).
(2) ADP-5-ethyl-4-methylthiazole-2-carboxylate => 2-(2-Carboxy-4-methylthiazol-5-yl)ethyl phosphate. Reaction R10711. No gene is listed for this step.
(3) New starting compound: Aminoimidazole ribotide => 4-Amino-2-methyl-5-(phosphooxymethyl)pyrimidine. Reaction R03472. No gene is listed for this step.
(4) 4-Amino-2-methyl-5-(phosphooxymethyl)pyrimidine => 4-Amino-5-hydroxymethyl-2-methylpyrimidine diphosphate. ATP + 4-Amino-2-methyl-5-(phosphooxymethyl)pyrimidine <=> ADP + 4-Amino-5-hydroxymethyl-2-methylpyrimidine diphosphate (R04509, EC 2.7.4.7). Catalysed by hydroxymethylpyrimidine/phosphomethylpyrimidine kinase / thiaminase: NDAI0G03010 (NDAI_0G03010).
(5) 4-Amino-5-hydroxymethyl-2-methylpyrimidine diphosphate + 2-(2-Carboxy-4-methylthiazol-5-yl)ethyl phosphate => Thiamin monophosphate. 4-Amino-5-hydroxymethyl-2-methylpyrimidine diphosphate + 2-(2-Carboxy-4-methylthiazol-5-yl)ethyl phosphate <=> Thiamin monophosphate + Diphosphate + CO2 (R10712, EC 2.5.1.3). Catalysed by thiamine-phosphate diphosphorylase / hydroxyethylthiazole kinase: NDAI0F01540 (NDAI_0F01540).
(6) Thiamin monophosphate => Thiamine. Thiamin monophosphate + H2O <=> Thiamine + Orthophosphate (R02135, EC 3.1.3.1, 3.1.3.100). Catalysed by alkaline phosphatase: NDAI0C05260; thiamine phosphate phosphatase / amino-HMP aminohydrolase: NDAI0D01200 (NDAI_0D01200).
(7) Thiamine => Thiamin diphosphate. ATP + Thiamine <=> AMP + Thiamin diphosphate (R00619, EC 2.7.6.2). Catalysed by thiamine pyrophosphokinase: NDAI0C01350 (NDAI_0C01350).

## NAD biosynthesis, aspartate => quinolinate => NAD (module M00115, partly present)
(1) L-Aspartate => Iminoaspartate. Reaction R00481 or R07410 or R07407. No gene is listed for this step.
(2) Iminoaspartate => Quinolinate. Reaction R04292. No gene is listed for this step.
(3) Quinolinate => Nicotinate D-ribonucleotide. Nicotinate D-ribonucleotide + Diphosphate + CO2 <=> Quinolinate + 5-Phospho-alpha-D-ribose 1-diphosphate (R03348, EC 2.4.2.19). Catalysed by nicotinate-nucleotide pyrophosphorylase (carboxylating): NDAI0G00870 (NDAI_0G00870).
(4) Nicotinate D-ribonucleotide => Deamino-NAD+. ATP + Nicotinate D-ribonucleotide <=> Diphosphate + Deamino-NAD+ (R03005, EC 2.7.7.1, 2.7.7.18). Catalysed by nicotinamide mononucleotide adenylyltransferase: NDAI0J01680 (NDAI_0J01680).
(5) Deamino-NAD+ => NAD+. ATP + Deamino-NAD+ + L-Glutamine + H2O <=> AMP + Diphosphate + NAD+ + L-Glutamate (R00257, EC 6.3.5.1). Catalysed by NAD+ synthase (glutamine-hydrolysing): NDAI0C01950 (NDAI_0C01950).

## Glutathione biosynthesis, glutamate => glutathione (module M00118, partly present)
(1) L-Glutamate => gamma-L-Glutamyl-L-cysteine. ATP + L-Glutamate + L-Cysteine <=> ADP + Orthophosphate + gamma-L-Glutamyl-L-cysteine (R00894, EC 6.3.2.2). Catalysed by glutamate---cysteine ligase catalytic subunit: NDAI0B05080 (NDAI_0B05080).
(2) gamma-L-Glutamyl-L-cysteine => Glutathione. ATP + gamma-L-Glutamyl-L-cysteine + Glycine <=> ADP + Orthophosphate + Glutathione (R00497, EC 6.3.2.3). Catalysed by glutathione synthase: NDAI0A08580 (NDAI_0A08580).

## Further reactions
L-Glutamate => L-Glutamyl-tRNA(Glu). tRNA(Glu) + L-Glutamate + ATP <=> L-Glutamyl-tRNA(Glu) + Diphosphate + AMP (R05578, EC 6.1.1.17). Catalysed by glutamyl-tRNA synthetase: NDAI0A08460 (NDAI_0A08460), NDAI0I03250 (NDAI_0I03250).
Malonyl-[acp] methyl ester => 3-Ketoglutaryl-[acp] methyl ester. Malonyl-[acp] methyl ester + Malonyl-[acyl-carrier protein] <=> 3-Ketoglutaryl-[acp] methyl ester + CO2 + Acyl-carrier protein (R10115, EC 2.3.1.179). Catalysed by 3-oxoacyl-[acyl-carrier-protein] synthase II: NDAI0E04790 (NDAI_0E04790).
3-Ketoglutaryl-[acp] methyl ester => 3-Hydroxyglutaryl-[acp] methyl ester. 3-Ketoglutaryl-[acp] methyl ester + NADPH + H+ <=> 3-Hydroxyglutaryl-[acp] methyl ester + NADP+ (R10116, EC 1.1.1.100). Catalysed by 3-oxoacyl-[acyl-carrier protein] reductase: NDAI0C00710 (NDAI_0C00710).
Glutaryl-[acp] methyl ester => 3-Ketopimeloyl-[acp] methyl ester. Glutaryl-[acp] methyl ester + Malonyl-[acyl-carrier protein] <=> 3-Ketopimeloyl-[acp] methyl ester + CO2 + Acyl-carrier protein (R10119, EC 2.3.1.179). Catalysed by 3-oxoacyl-[acyl-carrier-protein] synthase II: NDAI0E04790.
3-Ketopimeloyl-[acp] methyl ester => 3-Hydroxypimeloyl-[acp] methyl ester. 3-Ketopimeloyl-[acp] methyl ester + NADPH + H+ <=> 3-Hydroxypimeloyl-[acp] methyl ester + NADP+ (R10120, EC 1.1.1.100). Catalysed by 3-oxoacyl-[acyl-carrier protein] reductase: NDAI0C00710.
5-Methoxy-2-methyl-3-(all-trans-polyprenyl)benzene-1,4-diol => 3-Demethylubiquinol. 5-Methoxy-2-methyl-3-(all-trans-polyprenyl)benzene-1,4-diol + Reduced acceptor + Oxygen <=> 3-Demethylubiquinol + Acceptor + H2O (R12067, EC 1.14.99.60). Catalysed by 3-demethoxyubiquinol 3-hydroxylase: NDAI0C01540.
D-Fructose 6-phosphate => D-Mannose 6-phosphate. D-Mannose 6-phosphate <=> D-Fructose 6-phosphate (R00772, EC 5.3.1.8). Catalysed by mannose-6-phosphate isomerase: NDAI0H02110 (NDAI_0H02110).
D-Mannose 6-phosphate <=> D-Mannose 1-phosphate (R01818, EC 5.4.2.8). Catalysed by phosphomannomutase: NDAI0G01700 (NDAI_0G01700).
D-Mannose 1-phosphate => GDP-mannose. GTP + D-Mannose 1-phosphate <=> Diphosphate + GDP-mannose (R00885, EC 2.7.7.13). Catalysed by mannose-1-phosphate guanylyltransferase: NDAI0D04440 (NDAI_0D04440), NDAI0J02140 (NDAI_0J02140).
D-Glucose 1-phosphate => UDP-glucose. UTP + D-Glucose 1-phosphate <=> Diphosphate + UDP-glucose (R00289, EC 2.7.7.9). Catalysed by UTP--glucose-1-phosphate uridylyltransferase: NDAI0B01690 (NDAI_0B01690).
D-Glucuronate => L-Gulonate. L-Gulonate + NADP+ <=> D-Glucuronate + NADPH + H+ (R01481, EC 1.1.1.2). Catalysed by alcohol dehydrogenase (NADP+): NDAI0A08470 (NDAI_0A08470), NDAI0G04880 (NDAI_0G04880), NDAI0H02940 (NDAI_0H02940), NDAI0H02950 (NDAI_0H02950).
2-Oxo-3-hydroxy-4-phosphobutanoate <=> O-Phospho-4-hydroxy-L-threonine. O-Phospho-4-hydroxy-L-threonine + 2-Oxoglutarate <=> 2-Oxo-3-hydroxy-4-phosphobutanoate + L-Glutamate (R05085, EC 2.6.1.52). Catalysed by phosphoserine aminotransferase: NDAI0D02690 (NDAI_0D02690).
Pyridoxine phosphate => Pyridoxal phosphate. Pyridoxine phosphate + Oxygen <=> Hydrogen peroxide + Pyridoxal phosphate (R00278, EC 1.4.3.5). Catalysed by pyridoxamine 5'-phosphate oxidase: NDAI0A06410 (NDAI_0A06410), NDAI0D03840 (NDAI_0D03840).
L-Valine <=> 3-Methyl-2-oxobutanoic acid. L-Valine + 2-Oxoglutarate <=> 3-Methyl-2-oxobutanoic acid + L-Glutamate (R01214, EC 2.6.1.42). Catalysed by branched-chain amino acid aminotransferase: NDAI0D03470 (NDAI_0D03470), NDAI0J02960 (NDAI_0J02960).
Chorismate => 4-Amino-4-deoxychorismate. Chorismate + L-Glutamine <=> 4-Amino-4-deoxychorismate + L-Glutamate (R01716, EC 2.6.1.85). Catalysed by para-aminobenzoate synthetase: NDAI0K02240 (NDAI_0K02240).
4-Amino-4-deoxychorismate => 4-Aminobenzoate. 4-Amino-4-deoxychorismate <=> 4-Aminobenzoate + Pyruvate (R05553, EC 4.1.3.38). Catalysed by 4-amino-4-deoxychorismate lyase: NDAI0C03580 (NDAI_0C03580).
Phylloquinone => Phylloquinol. Phylloquinone + NADH + H+ <=> Phylloquinol + NAD+ (R03816, EC 1.6.5.2). Catalysed by NAD(P)H dehydrogenase (quinone): NDAI0A05780 (NDAI_0A05780), NDAI0D01320 (NDAI_0D01320), NDAI0G04400 (NDAI_0G04400).
Heme => Heme O. Heme + H2O + trans,trans-Farnesyl diphosphate <=> Heme O + Diphosphate (R07411, EC 2.5.1.141). Catalysed by heme o synthase: NDAI0K01130 (NDAI_0K01130).
Heme O => Heme A. Heme O + H2O + 2 Acceptor <=> Heme A + 2 Reduced acceptor (R07412, EC 1.17.99.9). Catalysed by heme a synthase: NDAI0B03040 (NDAI_0B03040).
GTP => 7,8-Dihydroneopterin 3'-triphosphate. GTP + H2O <=> 7,8-Dihydroneopterin 3'-triphosphate + Formate (R00424, EC 3.5.4.16). Catalysed by GTP cyclohydrolase IA: NDAI0B00800.
4-Methyl-5-(2-phosphooxyethyl)thiazole + 4-Amino-5-hydroxymethyl-2-methylpyrimidine diphosphate => Thiamin monophosphate. 4-Amino-5-hydroxymethyl-2-methylpyrimidine diphosphate + 4-Methyl-5-(2-phosphooxyethyl)thiazole <=> Diphosphate + Thiamin monophosphate (R03223, EC 2.5.1.3). Catalysed by thiamine-phosphate diphosphorylase / hydroxyethylthiazole kinase: NDAI0F01540.
Menaquinone => Menaquinol. Menaquinone + H+ + NADH <=> Menaquinol + NAD+ (R02964, EC 1.6.5.2). Catalysed by NAD(P)H dehydrogenase (quinone): NDAI0A05780, NDAI0D01320, NDAI0G04400.
NAD+ => NADP+. ATP + NAD+ <=> ADP + NADP+ (R00104, EC 2.7.1.23). Catalysed by NAD+ kinase: NDAI0B01230 (NDAI_0B01230), NDAI0G00290 (NDAI_0G00290).
Dihydrofolate <=> Folate. Dihydrofolate + NAD+ <=> Folate + NADH + H+ (R02235, EC 1.5.1.3). Catalysed by dihydrofolate reductase: NDAI0E01260.
Folate => Tetrahydrofolate. Tetrahydrofolate + 2 NAD+ <=> Folate + 2 NADH + 2 H+ (R00937, EC 1.5.1.3). Catalysed by dihydrofolate reductase: NDAI0E01260.
Tetrahydrofolate <=> THF-L-glutamate. ATP + Tetrahydrofolate + L-Glutamate <=> ADP + Orthophosphate + THF-L-glutamate (R00942, EC 6.3.2.17). Catalysed by folylpolyglutamate synthase: NDAI0E01200.
Folate => Tetrahydrofolate. Tetrahydrofolate + 2 NADP+ <=> Folate + 2 NADPH + 2 H+ (R00940, EC 1.5.1.3). Catalysed by dihydrofolate reductase: NDAI0E01260.
Dihydrofolate <=> Folate. Dihydrofolate + NADP+ <=> Folate + NADPH + H+ (R02236, EC 1.5.1.3). Catalysed by dihydrofolate reductase: NDAI0E01260.
Thiamine => 5-(2-Hydroxyethyl)-4-methylthiazole + 4-Amino-5-hydroxymethyl-2-methylpyrimidine. Thiamine + H2O <=> 4-Amino-5-hydroxymethyl-2-methylpyrimidine + 5-(2-Hydroxyethyl)-4-methylthiazole + H+ (R02133, EC 3.5.99.2). Catalysed by hydroxymethylpyrimidine/phosphomethylpyrimidine kinase / thiaminase: NDAI0G03010.
4-Amino-5-hydroxymethyl-2-methylpyrimidine => 4-Amino-2-methyl-5-(phosphooxymethyl)pyrimidine. ATP + 4-Amino-5-hydroxymethyl-2-methylpyrimidine <=> ADP + 4-Amino-2-methyl-5-(phosphooxymethyl)pyrimidine (R03471, EC 2.7.1.49). Catalysed by hydroxymethylpyrimidine/phosphomethylpyrimidine kinase / thiaminase: NDAI0G03010.
5-(2-Hydroxyethyl)-4-methylthiazole => 4-Methyl-5-(2-phosphooxyethyl)thiazole. ATP + 5-(2-Hydroxyethyl)-4-methylthiazole <=> ADP + 4-Methyl-5-(2-phosphooxyethyl)thiazole (R04448, EC 2.7.1.50). Catalysed by thiamine-phosphate diphosphorylase / hydroxyethylthiazole kinase: NDAI0F01540.
Enzyme N6-(dihydrolipoyl)lysine <=> Enzyme N6-(lipoyl)lysine. Enzyme N6-(dihydrolipoyl)lysine + NAD+ <=> Enzyme N6-(lipoyl)lysine + NADH + H+ (R07618, EC 1.8.1.4). Catalysed by dihydrolipoyl dehydrogenase: NDAI0C06400 (NDAI_0C06400).
Pyridoxal <=> Pyridoxal phosphate. ATP + Pyridoxal <=> ADP + Pyridoxal phosphate (R00174, EC 2.7.1.35). Catalysed by pyridoxine kinase: NDAI0G00390 (NDAI_0G00390), NDAI0K01570 (NDAI_0K01570).
L-Methionine => S-Adenosyl-L-methionine. Orthophosphate + Diphosphate + S-Adenosyl-L-methionine <=> ATP + L-Methionine + H2O (R00177, EC 2.5.1.6). Catalysed by S-adenosylmethionine synthetase: NDAI0F04340 (NDAI_0F04340).
Nicotinamide => Nicotinate. Nicotinamide + H2O <=> Nicotinate + Ammonia (R01268, EC 3.5.1.19). Catalysed by nicotinamidase: NDAI0D03800 (NDAI_0D03800).
Nicotinate => Nicotinate D-ribonucleotide. Nicotinate D-ribonucleotide + Diphosphate + ADP + Orthophosphate <=> Nicotinate + 5-Phospho-alpha-D-ribose 1-diphosphate + ATP + H2O + H+ (R01724, EC 6.3.4.21). Catalysed by nicotinate phosphoribosyltransferase: NDAI0E01540 (NDAI_0E01540), NDAI0E02180 (NDAI_0E02180).
Pyridoxine <=> Pyridoxine phosphate. ATP + Pyridoxine <=> ADP + Pyridoxine phosphate (R01909, EC 2.7.1.35). Catalysed by pyridoxine kinase: NDAI0G00390, NDAI0K01570.
L-Cysteine => [Enzyme]-S-sulfanylcysteine. [Enzyme]-cysteine + L-Cysteine <=> [Enzyme]-S-sulfanylcysteine + L-Alanine (R07460, EC 2.8.1.7). Catalysed by cysteine desulfurase: NDAI0G04220 (NDAI_0G04220).
7,8-Dihydrobiopterin => Tetrahydrobiopterin. Tetrahydrobiopterin + NADP+ <=> 7,8-Dihydrobiopterin + NADPH + H+ (R11765, EC 1.5.1.3). Catalysed by dihydrofolate reductase: NDAI0E01260.
THF-polyglutamate <=> THF-polyglutamate. ATP + THF-polyglutamate(n) + L-Glutamate <=> ADP + Orthophosphate + THF-polyglutamate(n+1) (R04241, EC 6.3.2.17). Catalysed by folylpolyglutamate synthase: NDAI0E01200.

## Modules complete in this genome
Ubiquinone biosynthesis, eukaryotes, 4-hydroxybenzoate + polyprenyl-PP => ubiquinone (M00128)
Adenine ribonucleotide biosynthesis, IMP => ADP,ATP (M00049)
De novo pyrimidine biosynthesis, glutamine (+ PRPP) => UMP (M00051)
Pyrimidine ribonucleotide biosynthesis, UMP => UDP/UTP,CDP/CTP (M00052)
C1-unit interconversion, eukaryotes (M00141)
Coenzyme A biosynthesis, pantothenate => CoA (M00120)
Heme biosynthesis, animals and fungi, glycine => heme (M00868)
Lipoic acid biosynthesis, eukaryotes, octanoyl-ACP => dihydrolipoyl-H (M00882)
Lipoic acid biosynthesis, octanoyl-CoA => dihydrolipoyl-E2 (M00884)
Riboflavin biosynthesis, fungi, GTP => riboflavin/FMN/FAD (M00911)
Pantothenate biosynthesis, 2-oxoisovalerate/spermine => pantothenate (M00913)
